oleate biosynthesis IV (anaerobic) in an organism or community that the file does not name
Subsystem of CA (cumbof/muODE), a genome-scale metabolic model of an organism or community that the file does not name. It holds 76 reactions and 4 genes.

reaction | equation | compartment | EC | gene rule | PMID
rxn05324_c0: Dodecanoyl-[acyl-carrier protein]:malonyl-CoA C-acyltransferase(decarboxylating, oxoacyl- and enoyl-reducing) | H+ + NADH + (2E)-Dodecenoyl-[acp] → NAD + Dodecanoyl-ACP | cytosol | 1.3.1.9 | AAVN02000003_1_194 | -
rxn05345_c0: dodecanoyl-[acyl-carrier-protein]:malonyl-[acyl-carrier-protein] C-acyltransferase (decarboxylating) | H+ + Dodecanoyl-ACP + Malonyl-acyl-carrierprotein- → CO2 + 3-oxotetradecanoyl-acp + ACP | cytosol | 2.3.1.179, 2.3.1.41 | AAVN02000003_1_192 or AAVN02000003_1_196 or AAVN02000003_1_197 | -
rxn05342_c0: (3R)-3-Hydroxytetradecanoyl-[acyl-carrier-protein]:NADP+ oxidoreductase | NADP + HMA ⇌ H+ + NADPH + 3-oxotetradecanoyl-acp | cytosol | 1.1.1.100 | AAVN02000003_1_196 | -
rxn05329_c0: (3R)-3-Hydroxybutanoyl-[acyl-carrier-protein] hydro-lyase | (R)-3-Hydroxybutanoyl-[acyl-carrier protein] → H2O + But-2-enoyl-[acyl-carrier protein] | cytosol | 4.2.1.59 | - | -
rxn05322_c0: Butyryl-[acyl-carrier protein]:malonyl-CoA C-acyltransferase(decarboxylating, oxoacyl- and enoyl-reducing) | H+ + NADH + But-2-enoyl-[acyl-carrier protein] → NAD + Butyryl-ACP | cytosol | 1.3.1.9 | AAVN02000003_1_194 | -
rxn05346_c0: butyryl-[acyl-carrier protein]:malonyl-[acyl-carrier-protein] C-acyltransferase (decarboxylating) | H+ + Butyryl-ACP + Malonyl-acyl-carrierprotein- → CO2 + 3-Oxohexanoyl-[acp] + ACP | cytosol | 2.3.1.179, 2.3.1.41 | AAVN02000003_1_192 or AAVN02000003_1_196 or AAVN02000003_1_197 | -
rxn05337_c0: (3R)-3-Hydroxyhexanoyl-[acyl-carrier-protein]:NADP+ oxidoreductase | NADP + D-3-Hydroxyhexanoyl-[acp] ⇌ H+ + NADPH + 3-Oxohexanoyl-[acp] | cytosol | 1.1.1.100 | AAVN02000003_1_196 | -
rxn07981_c0: 3-hydroxyacyl-[acyl-carrier-protein] dehydratase (n-C4:0) | (R)-3-Hydroxyacyl-[acyl-carrier protein] ⇌ H2O + But-2-enoyl-[acyl-carrier protein] | cytosol | 4.2.1.59 | - | -
rxn05330_c0: (3R)-3-Hydroxybutanoyl-[acyl-carrier-protein] hydro-lyase | D-3-Hydroxyhexanoyl-[acp] ⇌ H2O + (2E)-Hexenoyl-[acp] | cytosol | 2.3.1.85, 2.3.1.86 | AAVN02000003_1_196 | -
rxn05326_c0: Hexanoyl-[acyl-carrier protein]:malonyl-CoA C-acyltransferase(decarboxylating, oxoacyl- and enoyl-reducing) | H+ + NADH + (2E)-Hexenoyl-[acp] → NAD + Hexanoyl-ACP | cytosol | 1.3.1.9 | AAVN02000003_1_194 | -
rxn05350_c0: hexanoyl-[acyl-carrier protein]:malonyl-[acyl-carrier-protein] C-acyltransferase (decarboxylating) | H+ + Hexanoyl-ACP + Malonyl-acyl-carrierprotein- → CO2 + 3-oxooctanoyl-acp + ACP | cytosol | 2.3.1.179, 2.3.1.41 | AAVN02000003_1_192 or AAVN02000003_1_196 or AAVN02000003_1_197 | -
rxn05341_c0: (3R)-3-Hydroxyoctanoyl-[acyl-carrier-protein]:NADP+ oxidoreductase | NADP + (R)-3-Hydroxyoctanoyl-[acyl-carrier protein] ⇌ H+ + NADPH + 3-oxooctanoyl-acp | cytosol | 1.1.1.100 | AAVN02000003_1_196 | -
rxn05332_c0: (3R)-3-Hydroxypalmitoyl-[acyl-carrier-protein] hydro-lyase | R-3-hydroxypalmitoyl-acyl-carrierprotein- ⇌ H2O + (2E)-Hexadecenoyl-[acp] | cytosol | 2.3.1.85, 2.3.1.86 | AAVN02000003_1_196 | -
rxn05328_c0: Hexadecanoyl-[acyl-carrier protein]:malonyl-CoA C-acyltransferase(decarboxylating, oxoacyl- and enoyl-reducing) | H+ + NADH + (2E)-Hexadecenoyl-[acp] → NAD + hexadecanoyl-acp | cytosol | 1.3.1.9 | AAVN02000003_1_194 | -
rxn08392_c0: trans hexadecenoyl-[acp] reductase | H+ + NADH + (2E)-Hexadecenoyl-[acp] → NAD + Palmitoyl-ACP | cytosol | 1.3.1.9 | AAVN02000003_1_194 | -
rxn08001_c0: 3-oxoacyl-[acyl-carrier-protein] synthase (n-C18:0) | H+ + Malonyl-acyl-carrierprotein- + Palmitoyl-ACP → CO2 + ACP + 3-Oxooctadecanoyl-[acyl-carrier protein] | cytosol | 2.3.1.179, 2.3.1.41 | AAVN02000003_1_197 | -
rxn07992_c0: 3-oxoacyl-[acyl-carrier-protein] reductase (n-C18:0) | H+ + NADPH + 3-Oxooctadecanoyl-[acyl-carrier protein] ⇌ NADP + R-3-Hydroxyoctadecanoyl-acyl-carrierprotein- | cytosol | 1.1.1.100 | AAVN02000003_1_196 | -
rxn07979_c0: 3-hydroxyacyl-[acyl-carrier-protein] dehydratase (n-C18:0) | R-3-Hydroxyoctadecanoyl-acyl-carrierprotein- → H2O + trans-octadec-2-enoyl-[acyl-carrier protein] | cytosol | 4.2.1.59 | - | -
rxn05334_c0: (3R)-3-Hydroxybutanoyl-[acyl-carrier-protein] hydro-lyase | (R)-3-Hydroxyoctanoyl-[acyl-carrier protein] → H2O + (2E)-Octenoyl-[acp] | cytosol | 2.3.1.85, 2.3.1.86 | AAVN02000003_1_196 | -
rxn05325_c0: Octanoyl-[acyl-carrier protein]:malonyl-CoA C-acyltransferase(decarboxylating, oxoacyl- and enoyl-reducing) | H+ + NADH + (2E)-Octenoyl-[acp] → NAD + Octanoyl-ACP | cytosol | 1.3.1.9 | AAVN02000003_1_194 | -
rxn05343_c0: Octanoyl-[acyl-carrier protein]:malonyl-[acyl-carrier-protein] C-acyltransferase (decarboxylating) | H+ + Octanoyl-ACP + Malonyl-acyl-carrierprotein- → CO2 + 3-oxodecanoyl-acp + ACP | cytosol | 2.3.1.179, 2.3.1.41 | AAVN02000003_1_192 or AAVN02000003_1_196 or AAVN02000003_1_197 | -
rxn05338_c0: (3R)-3-Hydroxydecanoyl-[acyl-carrier-protein]:NADP+ oxidoreductase | H+ + NADPH + 3-oxodecanoyl-acp → NADP + (R)-3-Hydroxydecanoyl-[acyl-carrier protein] | cytosol | 1.1.1.100 | AAVN02000003_1_196 | -
rxn05333_c0: (3R)-3-Hydroxybutanoyl-[acyl-carrier-protein] hydro-lyase | (R)-3-Hydroxydecanoyl-[acyl-carrier protein] ⇌ H2O + (2E)-Decenoyl-[acp] | cytosol | 2.3.1.85, 2.3.1.86 | AAVN02000003_1_196 | -
rxn05327_c0: Decanoyl-[acyl-carrier protein]:malonyl-CoA C-acyltransferase(decarboxylating, oxoacyl- and enoyl-reducing) | H+ + NADH + (2E)-Decenoyl-[acp] → NAD + Decanoyl-ACP | cytosol | 1.3.1.9 | AAVN02000003_1_194 | -
rxn05348_c0: Decanoyl-[acyl-carrier protein]:malonyl-[acyl-carrier-protein] C-acyltransferase (decarboxylating) | H+ + Decanoyl-ACP + Malonyl-acyl-carrierprotein- → CO2 + 3-oxododecanoyl-acp + ACP | cytosol | 2.3.1.179, 2.3.1.41 | AAVN02000003_1_192 or AAVN02000003_1_196 or AAVN02000003_1_197 | -
rxn05340_c0: (3R)-3-Hydroxydodecanoyl-[acyl-carrier-protein]:NADP+ oxidoreductase | NADP + D-3-Hydroxydodecanoyl-[acp] ⇌ H+ + NADPH + 3-oxododecanoyl-acp | cytosol | 1.1.1.100 | AAVN02000003_1_196 | -
rxn05335_c0: (3R)-3-Hydroxypalmitoyl-[acyl-carrier-protein] hydro-lyase | HMA ⇌ H2O + (2E)-Tetradecenoyl-[acp] | cytosol | 2.3.1.85, 2.3.1.86 | AAVN02000003_1_196 | -
rxn05323_c0: Tetradecanoyl-[acyl-carrier protein]:malonyl-CoA C-acyltransferase(decarboxylating, oxoacyl- and enoyl-reducing) | H+ + NADH + (2E)-Tetradecenoyl-[acp] → NAD + Myristoyl-ACP | cytosol | 1.3.1.9 | AAVN02000003_1_194 | -
rxn05344_c0: Tetradecanoyl-[acyl-carrier protein]:malonyl-[acyl-carrier-protein] C-acyltransferase (decarboxylating) | H+ + Myristoyl-ACP + Malonyl-acyl-carrierprotein- → CO2 + 3-oxohexadecanoyl-acp + ACP | cytosol | 2.3.1.179, 2.3.1.41 | AAVN02000003_1_192 or AAVN02000003_1_196 or AAVN02000003_1_197 | -
rxn05336_c0: (3R)-3-Hydroxypalmitoyl-[acyl-carrier-protein]:NADP+ oxidoreductase | NADP + R-3-hydroxypalmitoyl-acyl-carrierprotein- ⇌ H+ + NADPH + 3-oxohexadecanoyl-acp | cytosol | 1.1.1.100 | AAVN02000003_1_196 | -
rxn05339_c0: (3R)-3-Hydroxybutanoyl-[acyl-carrier protein]:NADP+ oxidoreductase | NADP + (R)-3-Hydroxybutanoyl-[acyl-carrier protein] ⇌ H+ + NADPH + Acetoacetyl-ACP | cytosol | 1.1.1.100 | AAVN02000003_1_196 | -
rxn05360_c0: 4-methyl-3-oxo-hexanoyl-ACP:NADP+ oxidoreductase | H+ + NADPH + 4-methyl-3-oxo-hexanoyl-ACP ⇌ NADP + 4-methyl-3-hydroxy-hexanoyl-ACP | cytosol | 1.1.1.100 | AAVN02000003_1_196 | -
rxn05364_c0: 6-methyl-3-oxo-octanoyl-ACP:NADP+ oxidoreductase | H+ + NADPH + 6-methyl-3-oxo-octanoyl-ACP ⇌ NADP + 6-methyl-3-hydroxy-octanoyl-ACP | cytosol | 1.1.1.100 | AAVN02000003_1_196 | -
rxn05368_c0: 8-methyl-3-oxo-decanoyl-ACP:NADP+ oxidoreductase | H+ + NADPH + 8-methyl-3-oxo-decanoyl-ACP ⇌ NADP + 8-methyl-3-hydroxy-decanoyl-ACP | cytosol | 1.1.1.100 | AAVN02000003_1_196 | -
rxn05372_c0: 10-methyl-3-oxo-dodecanoyl-ACP:NADP+ oxidoreductase | H+ + NADPH + 10-methyl-3-oxo-dodecanoyl-ACP ⇌ NADP + 10-methyl-3-hydroxy-dodecanoyl-ACP | cytosol | 1.1.1.100 | AAVN02000003_1_196 | -
rxn05376_c0: 12-methyl-3-oxo-tetra-decanoyl-ACP:NADP+ oxidoreductase | H+ + NADPH + 12-methyl-3-oxo-tetra-decanoyl-ACP ⇌ NADP + 12-methyl-3-hydroxy-tetra-decanoyl-ACP | cytosol | 1.1.1.100 | AAVN02000003_1_196 | -
rxn05380_c0: 14-methyl-3-oxo-hexa-decanoyl-ACP:NADP+ oxidoreductase | H+ + NADPH + 14-methyl-3-oxo-hexa-decanoyl-ACP ⇌ NADP + 14-methyl-3-hydroxy-hexa-decanoyl-ACP | cytosol | 1.1.1.100 | AAVN02000003_1_196 | -
rxn05385_c0: 5-methyl-3-oxo-hexanoyl-ACP:NADP+ oxidoreductase | H+ + NADPH + 5-methyl-3-oxo-hexanoyl-ACP ⇌ NADP + 5-methyl-3-hydroxy-hexanoyl-ACP | cytosol | 1.1.1.100 | AAVN02000003_1_196 | -
rxn05389_c0: 7-methyl-3-oxo-octanoyl-ACP:NADP+ oxidoreductase | H+ + NADPH + 7-methyl-3-oxo-octanoyl-ACP ⇌ NADP + 7-methyl-3-hydroxy-octanoyl-ACP | cytosol | 1.1.1.100 | AAVN02000003_1_196 | -
rxn05393_c0: 9-methyl-3-oxo-decanoyl-ACP:NADP+ oxidoreductase | H+ + NADPH + 9-methyl-3-oxo-decanoyl-ACP ⇌ NADP + 9-methyl-3-hydroxy-decanoyl-ACP | cytosol | 1.1.1.100 | AAVN02000003_1_196 | -
rxn05397_c0: 11-methyl-3-oxo-dodecanoyl-ACP:NADP+ oxidoreductase | H+ + NADPH + 11-methyl-3-oxo-dodecanoyl-ACP ⇌ NADP + 11-methyl-3-hydroxy-dodecanoyl-ACP | cytosol | 1.1.1.100 | AAVN02000003_1_196 | -
rxn05401_c0: 13-methyl-3-oxo-tetra-decanoyl-ACP:NADP+ oxidoreductase | H+ + NADPH + 13-methyl-3-oxo-tetra-decanoyl-ACP ⇌ NADP + 13-methyl-3-hydroxy-tetra-decanoyl-ACP | cytosol | 1.1.1.100 | AAVN02000003_1_196 | -
rxn05405_c0: 15-methyl-3-oxo-hexa-decanoyl-ACP:NADP+ oxidoreductase | H+ + NADPH + 15-methyl-3-oxo-hexa-decanoyl-ACP ⇌ NADP + 15-methyl-3-hydroxy-hexa-decanoyl-ACP | cytosol | 1.1.1.100 | AAVN02000003_1_196 | -
rxn05410_c0: 4-methyl-3-oxo-pentanoyl-ACP:NADP+ oxidoreductase | H+ + NADPH + 4-methyl-3-oxo-pentanoyl-ACP ⇌ NADP + 4-methyl-3-hydroxy-pentanoyl-ACP | cytosol | 1.1.1.100 | AAVN02000003_1_196 | -
rxn05414_c0: 6-methyl-3-oxo-heptanoyl-ACP:NADP+ oxidoreductase | H+ + NADPH + 6-methyl-3-oxo-heptanoyl-ACP ⇌ NADP + 6-methyl-3-hydroxy-heptanoyl-ACP | cytosol | 1.1.1.100 | AAVN02000003_1_196 | -
rxn05418_c0: 8-methyl-3-oxo-nonanoyl-ACP:NADP+ oxidoreductase | H+ + NADPH + 8-methyl-3-oxo-nonanoyl-ACP ⇌ NADP + 8-methyl-3-hydroxy-nonanoyl-ACP | cytosol | 1.1.1.100 | AAVN02000003_1_196 | -
rxn05422_c0: 10-methyl-3-oxo-undecanoyl-ACP:NADP+ oxidoreductase | H+ + NADPH + 10-methyl-3-oxo-undecanoyl-ACP ⇌ NADP + 10-methyl-3-hydroxy-undecanoyl-ACP | cytosol | 1.1.1.100 | AAVN02000003_1_196 | -
rxn05426_c0: 12-methyl-3-oxo-tridecanoyl-ACP:NADP+ oxidoreductase | H+ + NADPH + 12-methyl-3-oxo-tridecanoyl-ACP ⇌ NADP + 12-methyl-3-hydroxy-tridecanoyl-ACP | cytosol | 1.1.1.100 | AAVN02000003_1_196 | -
rxn05430_c0: 14-methyl-3-oxo-pentadecanoyl-ACP:NADP+ oxidoreductase | H+ + NADPH + 14-methyl-3-oxo-pentadecanoyl-ACP ⇌ NADP + 14-methyl-3-hydroxy-pentadecanoyl-ACP | cytosol | 1.1.1.100 | AAVN02000003_1_196 | -
rxn05461_c0: 3-Hydroxyoctodecanoyl-ACP:NADP+ oxidoreductase | H+ + NADPH + 3-Oxooctodecanoyl-ACP ⇌ NADP + 3-Hydroxyoctodecanoyl-ACP | cytosol | 1.1.1.100 | AAVN02000003_1_196 | -
rxn05994_c0: acyl-[acyl-carrier-protein]:NAD+ oxidoreductase | H+ + NADH + trans-2,3-Dehydroacyl-[acyl-carrier protein] → NAD + Acyl-[acyl-carrier protein] | cytosol | 1.3.1.9 | AAVN02000003_1_194 | -
rxn06698_c0: (3R)-3-Hydroxypalmitoyl-[acyl-carrier protein] hydro-lyase | R-3-hydroxypalmitoyl-acyl-carrierprotein- ⇌ H2O + 2-Hexadecenoyl-[acyl-carrier protein] | cytosol | 4.2.1.59 | - | -
rxn07579_c0: rxn07579 | H+ + NADH + (2E)-Octadecenoyl-[acp] → NAD + Stearoyl-[acyl-carrier protein] | cytosol | 1.3.1.9 | AAVN02000003_1_194 | -
rxn07997_c0: 3-oxoacyl-[acyl-carrier-protein] synthase (n-C12:1) | H+ + Malonyl-acyl-carrierprotein- + cis-dec-3-enoyl-[acyl-carrier protein] → CO2 + ACP + 3-oxo-cis-dodec-5-enoyl-[acyl-carrier protein] | cytosol | 2.3.1.179, 2.3.1.41 | AAVN02000003_1_197 | -
rxn07987_c0: 3-oxoacyl-[acyl-carrier-protein] reductase (n-C12:1) | H+ + NADPH + 3-oxo-cis-dodec-5-enoyl-[acyl-carrier protein] ⇌ NADP + (R)-3-hydroxy-cis-dodec-5-enoyl-[acyl-carrier protein] | cytosol | 1.1.1.100 | AAVN02000003_1_196 | -
rxn07976_c0: 3-hydroxyacyl-[acyl-carrier-protein] dehydratase (n-C12:1) | (R)-3-hydroxy-cis-dodec-5-enoyl-[acyl-carrier protein] → H2O + trans-3-cis-5-dodecenoyl-[acyl-carrier protein] | cytosol | 4.2.1.59 | - | -
rxn08386_c0: enoyl-[acyl-carrier-protein] reductase (NADH) (n-C12:1) | H+ + NADH + trans-3-cis-5-dodecenoyl-[acyl-carrier protein] ⇌ NAD + cis-dodec-5-enoyl-[acyl-carrier protein] | cytosol | 1.3.1.9 | AAVN02000003_1_194 | -
rxn07998_c0: 3-oxoacyl-[acyl-carrier-protein] synthase (n-C14:1) | H+ + Malonyl-acyl-carrierprotein- + cis-dodec-5-enoyl-[acyl-carrier protein] → CO2 + ACP + 3-oxo-cis-myristol-7-eoyl-[acyl-carrier protein] | cytosol | 2.3.1.179, 2.3.1.41 | AAVN02000003_1_197 | -
rxn07989_c0: 3-oxoacyl-[acyl-carrier-protein] reductase (n-C14:1) | H+ + NADPH + 3-oxo-cis-myristol-7-eoyl-[acyl-carrier protein] ⇌ NADP + (R)-3-hydroxy-cis-myristol-7-eoyl-[acyl-carrier protein] | cytosol | 1.1.1.100 | AAVN02000003_1_196 | -
rxn07977_c0: 3-hydroxyacyl-[acyl-carrier-protein] dehydratase (n-C14:1) | (R)-3-hydroxy-cis-myristol-7-eoyl-[acyl-carrier protein] → H2O + trans-3-cis-7-myristoleoyl-[acyl-carrier protein] | cytosol | 4.2.1.59 | - | -
rxn08390_c0: enoyl-[acyl-carrier-protein] reductase (NADH) (n-C14:1) | H+ + NADH + trans-3-cis-7-myristoleoyl-[acyl-carrier protein] ⇌ NAD + Tetradecenoyl-ACP | cytosol | 1.3.1.9 | AAVN02000003_1_194 | -
rxn08000_c0: 3-oxoacyl-[acyl-carrier-protein] synthase (n-C16:1) | H+ + Malonyl-acyl-carrierprotein- + Tetradecenoyl-ACP → CO2 + ACP + 3-oxo-cis-palm-9-eoyl-[acyl-carrier protein] | cytosol | 2.3.1.179, 2.3.1.41 | AAVN02000003_1_197 | -
rxn07991_c0: 3-oxoacyl-[acyl-carrier-protein] reductase (n-C16:1) | H+ + NADPH + 3-oxo-cis-palm-9-eoyl-[acyl-carrier protein] ⇌ NADP + (R)-3-hydroxy-cis-palm-9-eoyl-[acyl-carrier protein] | cytosol | 1.1.1.100 | AAVN02000003_1_196 | -
rxn07978_c0: 3-hydroxyacyl-[acyl-carrier-protein] dehydratase (n-C16:1) | (R)-3-hydroxy-cis-palm-9-eoyl-[acyl-carrier protein] → H2O + trans-3-cis-9-palmitoleoyl-[acyl-carrier protein] | cytosol | 4.2.1.59 | - | -
rxn08394_c0: enoyl-[acyl-carrier-protein] reductase (NADH) (n-C16:1) | H+ + NADH + trans-3-cis-9-palmitoleoyl-[acyl-carrier protein] ⇌ NAD + Hexadecenoyl-ACP | cytosol | 1.3.1.9 | AAVN02000003_1_194 | -
rxn08002_c0: 3-oxoacyl-[acyl-carrier-protein] synthase (n-C18:1) | H+ + Malonyl-acyl-carrierprotein- + Hexadecenoyl-ACP → CO2 + ACP + 3-oxo-cis-vacc-11-enoyl-[acyl-carrier protein] | cytosol | 2.3.1.179, 2.3.1.41 | AAVN02000003_1_197 | -
rxn07993_c0: 3-oxoacyl-[acyl-carrier-protein] reductase (n-C18:1) | H+ + NADPH + 3-oxo-cis-vacc-11-enoyl-[acyl-carrier protein] ⇌ NADP + (R)-3-hydroxy-cis-vacc-11-enoyl-[acyl-carrier protein] | cytosol | 1.1.1.100 | AAVN02000003_1_196 | -
rxn07980_c0: 3-hydroxyacyl-[acyl-carrier-protein] dehydratase (n-C18:1) | (R)-3-hydroxy-cis-vacc-11-enoyl-[acyl-carrier protein] → H2O + trans-3-cis-11-vacceoyl-[acyl-carrier protein] | cytosol | 4.2.1.59 | - | -
rxn08398_c0: enoyl-[acyl-carrier-protein] reductase (NADH) (n-C18:1) | H+ + NADH + trans-3-cis-11-vacceoyl-[acyl-carrier protein] ⇌ NAD + Octadecenoyl-ACP | cytosol | 1.3.1.9 | AAVN02000003_1_194 | -
rxn13667_c0: b-ketoacyl synthetase (Iso-C14:0) | 12 H+ + 8 NADPH + 4 Malonyl-acyl-carrierprotein- + Iso-C6:0 ACP → 4 H2O + 8 NADP + 4 CO2 + 4 ACP + Iso-C14:0 ACP | cytosol | 2.3.1.179, 2.3.1.41 | AAVN02000003_1_197 | -
rxn13668_c0: b-ketoacyl synthetase (Iso-C15:0) | 12 H+ + 8 NADPH + 4 Malonyl-acyl-carrierprotein- + Iso-C7:0 ACP → 4 H2O + 8 NADP + 4 CO2 + 4 ACP + iso-C15:0 ACP | cytosol | 2.3.1.179, 2.3.1.41 | AAVN02000003_1_197 | -
rxn13669_c0: b-ketoacyl synthetase (C15:0) | 15 H+ + 10 NADPH + 5 Malonyl-acyl-carrierprotein- + Fatty Acid (n-C5:0 ACP) → 5 H2O + 10 NADP + 5 CO2 + 5 ACP + pentadecanoyl-ACP (n-C15:0ACP) | cytosol | 2.3.1.179, 2.3.1.41 | AAVN02000003_1_197 | -
rxn13671_c0: b-ketoacyl synthetase (Iso-C16:0) | 15 H+ + 10 NADPH + 5 Malonyl-acyl-carrierprotein- + Iso-C6:0 ACP → 5 H2O + 10 NADP + 5 CO2 + 5 ACP + Iso-C16:0 ACP | cytosol | 2.3.1.179, 2.3.1.41 | AAVN02000003_1_197 | -
rxn13673_c0: b-ketoacyl synthetase (C17:0) | 18 H+ + 12 NADPH + 6 Malonyl-acyl-carrierprotein- + Fatty Acid (n-C5:0 ACP) → 6 H2O + 12 NADP + 6 CO2 + 6 ACP + heptadecanoyl-ACP (n-C17:0ACP) | cytosol | 2.3.1.179, 2.3.1.41 | AAVN02000003_1_197 | -
rxn27984_c0: MALONYL-ACPDECARBOX-RXN | H+ + Malonyl-acyl-carrierprotein- → CO2 + Acetyl-ACP | cytosol | 2.3.1.179, 2.3.1.41 | AAVN02000003_1_197 | -
rxn05347_c0: Acyl-[acyl-carrier-protein]:malonyl-[acyl-carrier-protein] C-acyltransferase (decarboxylating) | H+ + Malonyl-acyl-carrierprotein- + Acetyl-ACP → CO2 + Acetoacetyl-ACP + ACP | cytosol | 2.3.1.179, 2.3.1.41 | AAVN02000003_1_192 or AAVN02000003_1_196 or AAVN02000003_1_197 | -

Genes: AAVN02000003_1_194, AAVN02000003_1_196, AAVN02000003_1_192, AAVN02000003_1_197